Stanieria-Cyanosphaera (paromita98/RECONSTRUCTION-OF-GENOME-SCALE-METABOLIC-MODEL): reductive glycine pathway of autotrophic CO2 fixation
Organism: Stanieria cyanosphaera
7 reactions and 4 genes.

- ATP + CoA + Acetate → PPi + H+ + AMP + Acetyl-CoA in the cytosol. Acetate:CoA ligase (AMP-forming) (EC 6.2.1.1), encoded by NC_019748_1_3292701_3294653.
- ATP + Acetate ⇌ ADP + Acetylphosphate in the cytosol. ATP:acetate phosphotransferase (EC 2.7.2.1), encoded by NC_019748_1_1037793_1036588.
- ATP + Acetate → PPi + Acetyl adenylate in the cytosol. ATP:acetate adenylyltransferase (EC 6.2.1.1), encoded by NC_019748_1_3292701_3294653.
- CoA + Acetyl adenylate → H+ + AMP + Acetyl-CoA in the cytosol. acetyl adenylate:CoA acetyltransferase (EC 6.2.1.1), encoded by NC_019748_1_3292701_3294653.
- ATP + Formate + Tetrahydrofolate → Phosphate + ADP + 10-Formyltetrahydrofolate in the cytosol. Formate:tetrahydrofolate ligase (ADP-forming) (EC 6.3.4.3), no gene assigned.
- H2O + 5-10-Methenyltetrahydrofolate ⇌ H+ + 10-Formyltetrahydrofolate in the cytosol. 5,10-Methenyltetrahydrofolate 5-hydrolase(decyclizing) (EC 3.5.4.9), encoded by NC_019748_1_1893762_1892908.
- NADP + 5-10-Methylenetetrahydrofolate ⇌ NADPH + 5-10-Methenyltetrahydrofolate in the cytosol. 5,10-methylenetetrahydrofolate:NADP+ oxidoreductase (EC 1.5.1.5), encoded by NC_019748_1_1893774_1892914.